Taurine and hypotaurine metabolism in Geobacter sulfurreducens (strain DL-1 / KN400)
Subsystem of Path2Models BMID000000142315, a genome-scale metabolic model of Geobacter sulfurreducens (strain DL-1 / KN400). It holds 6 reactions and 11 genes.
The model assigns no subsystems; reactions are grouped by the KEGG pathway of their KEGG reaction, so a group may be only a fragment of its pathway. Arrows are two-way because the pipeline did not curate directions.

reaction | equation | compartment | EC | gene rule | PMID
L-Alanine:NAD+ oxidoreductase (deaminating) | H2O + L-alanine zwitterion + NAD(+) <-> H(+) + NADH(2-) + NH4(+) + pyruvate | intracellular | 1.4.1.1 | KN400_2240 | -
L-glutamate:NAD+ oxidoreductase (deaminating) | H2O + NAD(+) + L-glutamate <-> H(+) + NADH(2-) + NH4(+) + 2-oxoglutarate | intracellular | 1.4.1.2, 1.4.1.3, 1.4.1.4 | KN400_1586 or KN400_1278 or KN400_1039 or KN400_1216 or KN400_2996 or KN400_3395 | -
acetyl-CoA:phosphate acetyltransferase | CoA + acetyl phosphate(2-) <-> acetyl-CoA(4-) + phosphate | intracellular | 2.3.1.8 | KN400_2652 | -
3-Sulfo-L-alanine carboxy-lyase (taurine-forming) | H(+) + L-cysteate(1-) <-> CO(2) + taurine | intracellular | 4.1.1.-, 4.1.1.15, 4.1.1.29 | KN400_1732 | -
3-Sulfino-L-alanine carboxy-lyase | H(+) + 3-sulfino-L-alanine <-> CO(2) + hypotaurine zwitterion | intracellular | 4.1.1.15, 4.1.1.29 | KN400_1732 | -
ATP:acetate phosphotransferase | acetyl phosphate(2-) + ADP <-> acetate + ATP | intracellular | 2.7.2.1, 2.7.2.15 | KN400_2653 or KN400_3393 | -